De Novo Triacylglycerol Biosynthesis TG(a-21:0/a-21:0/i-24:0) (SMP0103262, PW104302)

Organism: Mus musculus
Category: Metabolic

Description
A triglyceride (TG, triacylglycerol, TAG, or triacylglyceride) is an ester derived from glycerol and three fatty acids. Triglycerides are the main constituents of body fat in humans and other animals, as well as vegetable fat. They are also present in the blood to enable the bidirectional transference of adipose fat and blood glucose from the liver, and are a major component of human skin oils (Wikipedia). De novo biosynthesis of triglycerides is also known as the phosphatidic acid pathway, and it is mainly associated with the liver and adipose tissue. All membrane-localized enzymes are coloured dark green in the image. First, dihydroxyacetone phosphate (or glycerone phosphate) from glycolysis is used by the cytosolic enzyme glycerol-3-phosphate dehydrogenase [NAD(+)] to synthesize sn-glycerol 3-phosphate. Second, the mitochondrial outer membrane enzyme glycerol-3-phosphate acyltransferase esterifies an acyl-group to the sn-1 position of sn-glycerol 3-phosphate to form 1-acyl-sn-glycerol 3-phosphate (lysophosphatidic acid or LPA). The next three steps are localized to the endoplasmic reticulum membrane. The enzyme 1-acyl-sn-glycerol-3-phosphate acyltransferase converts LPA into phosphatidic acid (1,2-diacyl-sn-glycerol 3-phosphate) by esterifying an acyl-group to the sn-2 position of the glycerol backbone. Next, magnesium-dependent phosphatidate phosphatase catalyzes the conversion of phosphatidic acid into diacylglycerol. Last, the enzyme diacylglycerol O-acyltransferase synthesizes triacylglycerol from diacylglycerol and a fatty acyl-CoA.

Proteins
Diacylglycerol O-acyltransferase 1 (Dgat1, Q9Z2A7); Glycerol-3-phosphate acyltransferase 1, mitochondrial (Gpam, Q61586); Phosphatidate phosphatase LPIN1 (Lpin1, Q91ZP3); 1-acyl-sn-glycerol-3-phosphate acyltransferase beta (Agpat2, Q8K3K7); Glycerol-3-phosphate dehydrogenase [NAD(+)], cytoplasmic (Gpd1, P13707)

Metabolites
Anteisoheneicosanoyl-CoA; Coenzyme A; DG(a-21:0/a-21:0/0:0); Dihydroxyacetone phosphate; Glycerol 3-phosphate; Hydrogen Ion; Isotetracosanoyl-CoA; LPA(a-21:0/0:0); NAD; NADH; PA(a-21:0/a-21:0); Phosphate; TG(a-21:0/a-21:0/i-24:0); Water

Steps
1. NADH + Dihydroxyacetone phosphate + Hydrogen Ion => NAD + Glycerol 3-phosphate; catalyst: Glycerol-3-phosphate dehydrogenase [NAD(+)], cytoplasmic (Gpd1)
2. Anteisoheneicosanoyl-CoA + Glycerol 3-phosphate => Coenzyme A + LPA(a-21:0/0:0); catalyst: Glycerol-3-phosphate acyltransferase 1, mitochondrial (Gpam)
3. Transport: LPA(a-21:0/0:0) [Mitochondrial Outer Membrane] => LPA(a-21:0/0:0) [Endoplasmic Reticulum Membrane]
4. Anteisoheneicosanoyl-CoA + LPA(a-21:0/0:0) => Coenzyme A + PA(a-21:0/a-21:0); catalyst: 1-acyl-sn-glycerol-3-phosphate acyltransferase beta (Agpat2)
5. Water + PA(a-21:0/a-21:0) => DG(a-21:0/a-21:0/0:0) + Phosphate; catalyst: Phosphatidate phosphatase LPIN1 (Lpin1)
6. Isotetracosanoyl-CoA + DG(a-21:0/a-21:0/0:0) => Coenzyme A + TG(a-21:0/a-21:0/i-24:0); catalyst: Diacylglycerol O-acyltransferase 1 (Dgat1)

Linked pathways
Glycolysis via Dihydroxyacetone phosphate